SwH2_transposed_filled_constrained (YahyaFarooqi/AntiGEM): Transport
Organism: Bacillus subtilis subsp. subtilis str. 168
9 reactions and 12 genes.
The model file names no subsystems; reactions are grouped by the subsystem or pathway that their identifiers have in BiGG, VMH, KEGG or MetaCyc, so a group may be only a fragment of its pathway.

1. 3  AMP transport inout via proton symport (3AMPt6)
   3 AMP [extracellular space] + H+ [extracellular space] ⇌ 3 AMP [cytosol] + H+ [cytosol]

2. L phenylalanine reversible transport via proton symport (PHEt2r)
   H+ [extracellular space] + L-Phenylalanine [extracellular space] ⇌ H+ [cytosol] + L-Phenylalanine [cytosol]

3. Citrate transport in via Mg complex (CITt10)
   Citrate [extracellular space] + H+ [extracellular space] + Magnesium [extracellular space] → Citrate [cytosol] + H+ [cytosol] + Magnesium [cytosol]
   Genes: citM [BSU07610]

4. Na+/glutamate symport (GLUt4)
   L-Glutamate [extracellular space] + Sodium [extracellular space] → L-Glutamate [cytosol] + Sodium [cytosol]
   Genes: tcyP [BSU09130] or gltT [BSU10220]

5. L glutamate transport via proton symport  reversible (GLUt2r)
   L-Glutamate [extracellular space] + H+ [extracellular space] → L-Glutamate [cytosol] + H+ [cytosol]
   Genes: gltT [BSU10220] or gltP [BSU02340]

6. Potassium transport via uniport (facilitated diffusion) (Kt1)
   Potassium [extracellular space] ⇌ Potassium [cytosol]
   Genes: kbfO [BSU31322]

7. Sulfate transport in via proton symport (SO4t2)
   H+ [extracellular space] + Sulfate [extracellular space] → H+ [cytosol] + Sulfate [cytosol]
   Genes: ybaR [BSU01580] or cysP [BSU15580] or yvdB [BSU34660]

8. L tryptophan reversible transport via proton symport (TRPt2r)
   H+ [extracellular space] + L-Tryptophan [extracellular space] → H+ [cytosol] + L-Tryptophan [cytosol]
   Genes: trpP [BSU10010]

9. D-glucose transport via PEP:Pyr PTS (GLCpts)
   D-Glucose [extracellular space] + Phosphoenolpyruvate [cytosol] → D-Glucose 6-phosphate [cytosol] + Pyruvate [cytosol]
   Genes: ptsG [BSU13890] and ptsH [BSU13900] and ptsI [BSU13910]